# Pentose phosphate pathway - Listeria monocytogenes 08-5923 (serotype 1/2a)
KEGG pathway lmy00030
Organism: Listeria monocytogenes 08-5923 (serotype 1/2a) (Prokaryotes > Bacteria > Bacilli > Listeria)
Genes are placed on KEGG's reference pathway by orthology. The organism may not use every step.
Class: Metabolism > Carbohydrate metabolism

The pentose phosphate pathway is a process of glucose turnover that produces NADPH as reducing equivalents and pentoses as essential parts of nucleotides. There are two different phases in the pathway. One is irreversible oxidative phase in which glucose-6P is converted to ribulose-5P by oxidative decarboxylation, and NADPH is generated. The other is reversible non-oxidative phase in which phosphorylated sugars are interconverted to generate xylulose-5P, ribulose-5P, and ribose-5P. Phosphoribosyl pyrophosphate (PRPP) formed from ribose-5P is an activated compound used in the biosynthesis of histidine and purine/pyrimidine nucleotides. This pathway map also shows the Entner-Doudoroff pathway where 6-P-gluconate is dehydrated and then cleaved into pyruvate and glyceraldehyde-3P.

## Pentose phosphate pathway (Pentose phosphate cycle) (module M00004, complete in this genome)
(1) beta-D-Glucose 6-phosphate => D-Glucono-1,5-lactone 6-phosphate. beta-D-Glucose 6-phosphate + NADP+ <=> D-Glucono-1,5-lactone 6-phosphate + NADPH + H+ (R02736, EC 1.1.1.363, 1.1.1.49). Catalysed by glucose-6-phosphate 1-dehydrogenase: LM5923_2130. Alternatively: beta-D-Glucose 6-phosphate + NAD+ <=> D-Glucono-1,5-lactone 6-phosphate + NADH + H+ (R10907, EC 1.1.1.363). Catalysed by glucose-6-phosphate 1-dehydrogenase: LM5923_2130.
(2) D-Glucono-1,5-lactone 6-phosphate => 6-Phospho-D-gluconate. D-Glucono-1,5-lactone 6-phosphate + H2O <=> 6-Phospho-D-gluconate (R02035, EC 3.1.1.31). Catalysed by 6-phosphogluconolactonase: LM5923_0585.
(3) 6-Phospho-D-gluconate => D-Ribulose 5-phosphate. 6-Phospho-D-gluconate + NADP+ <=> D-Ribulose 5-phosphate + CO2 + NADPH + H+ (R01528, EC 1.1.1.44). Catalysed by 6-phosphogluconate dehydrogenase: LM5923_1469. Alternatively: 6-Phospho-D-gluconate + NAD+ <=> D-Ribulose 5-phosphate + CO2 + NADH + H+ (R10221, EC 1.1.1.343). Catalysed by 6-phosphogluconate dehydrogenase: LM5923_1469.
(4) D-Ribulose 5-phosphate <=> D-Xylulose 5-phosphate (R01529, EC 5.1.3.1). Catalysed by ribulose-phosphate 3-epimerase: LM5923_0199, LM5923_0201, LM5923_1971, LM5923_0770, LM5923_0521, LM5923_0527.
(5) From the product of step 3: D-Ribulose 5-phosphate <=> D-Ribose 5-phosphate. D-Ribose 5-phosphate <=> D-Ribulose 5-phosphate (R01056, EC 5.3.1.6). Catalysed by ribose 5-phosphate isomerase A: LM5923_1011; ribose 5-phosphate isomerase B: LM5923_0379, LM5923_0186, LM5923_0198, LM5923_0771, LM5923_0520.
(6) D-Ribose 5-phosphate + D-Xylulose 5-phosphate <=> Sedoheptulose 7-phosphate + D-Glyceraldehyde 3-phosphate. Sedoheptulose 7-phosphate + D-Glyceraldehyde 3-phosphate <=> D-Ribose 5-phosphate + D-Xylulose 5-phosphate (R01641, EC 2.2.1.1). Catalysed by transketolase: LM5923_0376, tkt (LM5923_1396), LM5923_1068, LM5923_1069, LM5923_0200.
(7) Sedoheptulose 7-phosphate + D-Glyceraldehyde 3-phosphate <=> D-Erythrose 4-phosphate + D-Fructose 6-phosphate (R08575, EC 2.2.1.2). Catalysed by transaldolase: LM5923_0377, LM5923_0116.
(8) D-Erythrose 4-phosphate + D-Xylulose 5-phosphate <=> D-Fructose 6-phosphate + D-Glyceraldehyde 3-phosphate. D-Fructose 6-phosphate + D-Glyceraldehyde 3-phosphate <=> D-Erythrose 4-phosphate + D-Xylulose 5-phosphate (R01067, EC 2.2.1.1). Catalysed by transketolase: LM5923_0376, tkt, LM5923_1068, LM5923_1069, LM5923_0200.
(9) D-Fructose 6-phosphate <=> alpha-D-Glucose 6-phosphate. alpha-D-Glucose 6-phosphate <=> D-Fructose 6-phosphate (R13199, EC 5.3.1.9). Catalysed by glucose-6-phosphate isomerase: pgi (LM5923_2516).
(10) alpha-D-Glucose 6-phosphate <=> beta-D-Glucose 6-phosphate (R02739, EC 5.3.1.9). Catalysed by glucose-6-phosphate isomerase: pgi.

## Formaldehyde assimilation, ribulose monophosphate pathway (module M00345, partly present)
(1) D-Ribulose 5-phosphate + Formaldehyde <=> D-arabino-Hex-3-ulose 6-phosphate. Reaction R05338. No gene is listed for this step.
(2) D-arabino-Hex-3-ulose 6-phosphate <=> D-Fructose 6-phosphate. Reaction R05339. No gene is listed for this step.
(3) D-Fructose 6-phosphate => D-Fructose 1,6-bisphosphate. ATP + D-Fructose 6-phosphate <=> ADP + D-Fructose 1,6-bisphosphate (R00756, EC 2.7.1.11). Catalysed by 6-phosphofructokinase 1: pfkA (LM5923_1669).
(4) D-Fructose 1,6-bisphosphate <=> D-Glyceraldehyde 3-phosphate. D-Fructose 1,6-bisphosphate <=> Glycerone phosphate + D-Glyceraldehyde 3-phosphate (R01068, EC 4.1.2.13). Catalysed by fructose-bisphosphate aldolase, class II: LM5923_0393, LM5923_2287, LM5923_2288.

## Further reactions
* 2-Dehydro-3-deoxy-6-phospho-D-gluconate <=> D-Glyceraldehyde 3-phosphate + Pyruvate (R05605, EC 4.1.2.14). Catalysed by 2-dehydro-3-deoxyphosphogluconate aldolase / (4S)-4-hydroxy-2-oxoglutarate aldolase: LM5923_2121.
* D-Ribose 5-phosphate <=> 5-Phospho-alpha-D-ribose 1-diphosphate. ATP + D-Ribose 5-phosphate <=> AMP + 5-Phospho-alpha-D-ribose 1-diphosphate (R01049, EC 2.7.6.1). Catalysed by ribose-phosphate pyrophosphokinase: LM5923_0531, prs (LM5923_2768).
* D-Fructose 1,6-bisphosphate => D-Fructose 6-phosphate. D-Fructose 1,6-bisphosphate + H2O <=> D-Fructose 6-phosphate + Orthophosphate (R00762, EC 3.1.3.11). Catalysed by fructose-1,6-bisphosphatase III: fbp (LM5923_0864).
* alpha-D-Glucose 6-phosphate <=> beta-D-Fructose 6-phosphate (R02740, EC 5.3.1.9). Catalysed by glucose-6-phosphate isomerase: pgi.
* D-Gluconic acid => 6-Phospho-D-gluconate. ATP + D-Gluconic acid <=> ADP + 6-Phospho-D-gluconate (R01737, EC 2.7.1.12). Catalysed by gluconokinase: LM5923_0148.
* alpha-D-Ribose 1-phosphate <=> D-Ribose 5-phosphate (R01057, EC 5.4.2.2, 5.4.2.7). Catalysed by phosphoglucomutase: LM5923_2619; phosphopentomutase: drm (LM5923_2106).
* 2-Deoxy-D-ribose 1-phosphate <=> 2-Deoxy-D-ribose 5-phosphate (R02749, EC 5.4.2.7). Catalysed by phosphopentomutase: drm.
* 2-Deoxy-D-ribose 5-phosphate <=> D-Glyceraldehyde 3-phosphate. 2-Deoxy-D-ribose 5-phosphate <=> D-Glyceraldehyde 3-phosphate + Acetaldehyde (R01066, EC 4.1.2.4). Catalysed by deoxyribose-phosphate aldolase: dra (LM5923_2148).

## Compounds on the reference map, across all species
Pyruvate; D-Glucose; D-Fructose 6-phosphate; D-Ribose 5-phosphate; D-Glyceraldehyde 3-phosphate; 5-Phospho-alpha-D-ribose 1-diphosphate; D-Ribose; 3-Phospho-D-glycerate; D-Glucono-1,5-lactone; D-Ribulose 5-phosphate; 2-Dehydro-3-deoxy-D-gluconate; beta-D-Glucose; D-Xylulose 5-phosphate; D-Gluconic acid; D-Glycerate; D-Erythrose 4-phosphate; 6-Phospho-D-gluconate; D-Fructose 1,6-bisphosphate; D-Glyceraldehyde; alpha-D-Ribose 1-phosphate; 2-Phospho-D-glycerate; alpha-D-Glucose 6-phosphate; 2-Deoxy-D-ribose 1-phosphate; 2-Deoxy-D-ribose 5-phosphate; D-Ribose 1,5-bisphosphate; beta-D-Glucose 6-phosphate; D-Ribulose 1,5-bisphosphate; 6-Phospho-2-dehydro-D-gluconate; D-Glucono-1,5-lactone 6-phosphate; Deoxyribose; Sedoheptulose; 2-Amino-2-deoxy-D-gluconate; 2-Dehydro-3-deoxy-6-phospho-D-gluconate; Sedoheptulose 7-phosphate; D-arabino-Hex-3-ulose 6-phosphate; 2-Keto-D-gluconic acid; D-Glucosaminate-6-phosphate

## Modules complete in this genome
* Pentose phosphate pathway (Pentose phosphate cycle) (M00004)
* PRPP biosynthesis, ribose-5P => PRPP (M00005)
* Pentose phosphate pathway, oxidative phase, glucose-6P => ribulose-5P (M00006)
* Pentose phosphate pathway, non-oxidative phase, fructose-6P => ribose-5P (M00007)

## Related pathways
* Glycolysis / Gluconeogenesis; Pentose and glucuronate interconversions; Galactose metabolism; Purine metabolism; Pyrimidine metabolism; Histidine metabolism; Glyoxylate and dicarboxylate metabolism; Vitamin B6 metabolism
